2-Oxocarboxylic acid metabolism - Chlamydia psittaci CP3
KEGG pathway cpsc01210
Organism: Chlamydia psittaci CP3 (Prokaryotes > Bacteria > Chlamydiota > Chlamydia)
The steps and any description are KEGG's general ones. This genome's genes are matched to them by orthology.
Class: Pathway map

[Reactions]
- L-Aspartate => 4-Phospho-L-aspartate. ATP + L-Aspartate <=> ADP + 4-Phospho-L-aspartate (R00480, EC 2.7.2.4). Catalysed by aspartate kinase: B711_0819.
- 4-Phospho-L-aspartate => L-Aspartate 4-semialdehyde. L-Aspartate 4-semialdehyde + Orthophosphate + NADP+ <=> 4-Phospho-L-aspartate + NADPH + H+ (R02291, EC 1.2.1.11). Catalysed by aspartate-semialdehyde dehydrogenase: asd (B711_0820).
- Links 2-Oxoglutarate + L-Phenylalanine and L-Glutamate + Phenylpyruvate. L-Phenylalanine + 2-Oxoglutarate <=> Phenylpyruvate + L-Glutamate (R00694, EC 2.6.1.1). Catalysed by aspartate aminotransferase: B711_0007.
- Links 2-Oxoglutarate + L-Tyrosine and L-Glutamate + 3-(4-Hydroxyphenyl)pyruvate. L-Tyrosine + 2-Oxoglutarate <=> 3-(4-Hydroxyphenyl)pyruvate + L-Glutamate (R00734, EC 2.6.1.1). Catalysed by aspartate aminotransferase: B711_0007.
- 2-Oxoglutarate => Succinyl-CoA. 2-Oxoglutarate + CoA + NAD+ <=> Succinyl-CoA + CO2 + NADH + H+ (R08549, EC 1.2.1.105). Catalysed by 2-oxoglutarate dehydrogenase E1 component: sucA (B711_0485); dihydrolipoyl dehydrogenase: lpdA (B711_1065); 2-oxoglutarate dehydrogenase E2 component (dihydrolipoamide succinyltransferase): B711_0252, sucB (B711_0486).
- 2-Oxoadipate => Glutaryl-CoA. 2-Oxoadipate + CoA + NAD+ <=> Glutaryl-CoA + CO2 + NADH + H+ (R01933, EC 1.2.1.-). Catalysed by dihydrolipoyl dehydrogenase: lpdA; 2-oxoglutarate dehydrogenase E2 component (dihydrolipoamide succinyltransferase): B711_0252, sucB.
- Pyruvate => Acetyl-CoA. Pyruvate + CoA + NAD+ <=> Acetyl-CoA + CO2 + NADH + H+ (R00209, EC 1.2.1.104). Catalysed by pyruvate dehydrogenase E1 component subunit alpha: pdhA (B711_0554); pyruvate dehydrogenase E1 component subunit beta: pdhB (B711_0553); dihydrolipoyl dehydrogenase: lpdA; pyruvate dehydrogenase E2 component (dihydrolipoyllysine-residue acetyltransferase): B711_0552.
- 3-Methyl-2-oxobutanoic acid => 2-Methylpropanoyl-CoA. 3-Methyl-2-oxobutanoic acid + CoA + NAD+ <=> 2-Methylpropanoyl-CoA + CO2 + NADH + H+ (R01210, EC 1.2.1.25). Catalysed by dihydrolipoyl dehydrogenase: lpdA; 2-oxoisovalerate dehydrogenase E1 component: B711_0381.
- (S)-3-Methyl-2-oxopentanoic acid => (S)-2-Methylbutanoyl-CoA. (S)-3-Methyl-2-oxopentanoic acid + CoA + NAD+ <=> (S)-2-Methylbutanoyl-CoA + CO2 + NADH + H+ (R03171, EC 1.2.1.25). Catalysed by dihydrolipoyl dehydrogenase: lpdA; 2-oxoisovalerate dehydrogenase E1 component: B711_0381.
- Oxaloacetate <=> L-Aspartate. L-Aspartate + 2-Oxoglutarate <=> Oxaloacetate + L-Glutamate (R00355, EC 2.6.1.1). Catalysed by aspartate aminotransferase: B711_0007.
- 4-Methyl-2-oxopentanoate => 3-Methylbutanoyl-CoA. 4-Methyl-2-oxopentanoate + CoA + NAD+ <=> 3-Methylbutanoyl-CoA + CO2 + NADH + H+ (R01651, EC 1.2.1.25). Catalysed by dihydrolipoyl dehydrogenase: lpdA; 2-oxoisovalerate dehydrogenase E1 component: B711_0381.

[Modules complete in this genome]
- Citrate cycle, second carbon oxidation, 2-oxoglutarate => oxaloacetate (M00011)
- Pyruvate oxidation, pyruvate => acetyl-CoA (M00307)
